D-Amino acid metabolism - Acetobacter pasteurianus IFO 3283-32
KEGG pathway apz00470
Organism: Acetobacter pasteurianus IFO 3283-32 (Prokaryotes > Bacteria > Alphaproteobacteria > Acetobacter)
Projected from a reference pathway through KEGG orthologs, so not all of it need apply to this organism.
Class: Metabolism > Metabolism of other amino acids

Reactions
- L-Alanine <=> D-Alanine (R00401, EC 5.1.1.1). Catalysed by alanine racemase: APA32_24990.
- D-Alanine => D-Alanyl-D-alanine. ATP + 2 D-Alanine <=> ADP + Orthophosphate + D-Alanyl-D-alanine (R01150, EC 6.3.2.4). Catalysed by D-alanine-D-alanine ligase: APA32_19020.
- D-Glutamine => D-Glutamate. D-Glutamine + H2O <=> D-Glutamate + Ammonia (R01579, EC 3.5.1.2). Catalysed by phosphoribosylformylglycinamidine synthase subunit PurQ / glutaminase: APA32_12030.
- D-Glutamate => UDP-N-acetylmuramoyl-L-alanyl-D-glutamate. ATP + UDP-N-acetylmuramoyl-L-alanine + D-Glutamate <=> ADP + Orthophosphate + UDP-N-acetylmuramoyl-L-alanyl-D-glutamate (R02783, EC 6.3.2.9). Catalysed by UDP-N-acetylmuramoylalanine--D-glutamate ligase: APA32_18970.
- L-Glutamate <=> D-Glutamate (R00260, EC 5.1.1.3). Catalysed by glutamate racemase: APA32_10640.
- D-Phenylalanine => Phenylpyruvate. D-Phenylalanine + H2O + Quinone <=> Phenylpyruvate + Ammonia + Hydroquinone (R01374, EC 1.4.5.1). Catalysed by D-amino-acid dehydrogenase: APA32_06230, APA32_24980.
- LL-2,6-Diaminoheptanedioate <=> meso-2,6-Diaminoheptanedioate (R02735, EC 5.1.1.7). Catalysed by diaminopimelate epimerase: APA32_24660.
- meso-2,6-Diaminoheptanedioate => L-Lysine. meso-2,6-Diaminoheptanedioate <=> L-Lysine + CO2 (R00451, EC 4.1.1.20). Catalysed by diaminopimelate decarboxylase: APA32_08630.
